Pathway: Lysosome - Sinorhizobium fredii USDA 257
KEGG pathway sfd04142
Organism: Sinorhizobium fredii USDA 257 (Prokaryotes > Bacteria > Alphaproteobacteria > Sinorhizobium)
Derived from the reference map by orthology, which does not show that the pathway is active here.
Class: Cellular Processes > Transport and catabolism

Lysosomes are membrane-delimited organelles in animal cells serving as the cell's main digestive compartment to which all sorts of macromolecules are delivered for degradation. They contain more than 40 hydrolases in an acidic environment (pH of about 5). After synthesis in the ER, lysosomal enzymes are decorated with mannose-6-phosphate residues, which are recognized by mannose-6-phosphate receptors in the trans-Golgi network. They are packaged into clathrin-coated vesicles and are transported to late endosomes. Substances for digestion are acquired by the lysosomes via a series of processes including endocytosis, phagocytosis, and autophagy.

Genes:
  USDA257_c10340: beta-hexosaminidase [K12373; EC 3.2.1.52]
  USDA257_c42000: beta-mannosidase [K01192; EC 3.2.1.25]
